A KEGG organism pathway
Organism: Sphingopyxis sp. PAMC25046 (Prokaryotes > Bacteria > Alphaproteobacteria > Sphingopyxis)
The steps and any description are KEGG's general ones. This genome's genes are matched to them by orthology.
Only part of this genome's gene assignments is listed here.

## Reactions
Cyclohexane-1-carboxylate => trans-4-Hydroxycyclohexanecarboxylate. Cyclohexane-1-carboxylate + 2 Reduced ferredoxin + Oxygen + 2 H+ <=> trans-4-Hydroxycyclohexanecarboxylate + 2 Oxidized ferredoxin + H2O (R13327, EC 1.14.15.40). Catalysed by 3-phenylpropionate/trans-cinnamate dioxygenase ferredoxin reductase component: E5675_06150.
2-Hydroxy-2,4-pentadienoate => 4-Hydroxy-2-oxopentanoate. 2-Hydroxy-2,4-pentadienoate + H2O <=> 4-Hydroxy-2-oxopentanoate (R02601, EC 4.2.1.80). Catalysed by 2-keto-4-pentenoate hydratase: E5675_00725, E5675_06750.
2-Hydroxymuconate <=> gamma-Oxalocrotonate (R03966, EC 5.3.2.6). Catalysed by 4-oxalocrotonate tautomerase: E5675_19740.
3-Oxoadipyl-CoA => Succinyl-CoA + Acetyl-CoA. Succinyl-CoA + Acetyl-CoA <=> CoA + 3-Oxoadipyl-CoA (R00829, EC 2.3.1.16). Catalysed by acetyl-CoA acyltransferase: E5675_17555, E5675_18655.
2-Carboxy-2,5-dihydro-5-oxofuran-2-acetate <=> 2-Oxo-2,3-dihydrofuran-5-acetate. 2-Carboxy-2,5-dihydro-5-oxofuran-2-acetate <=> 2-Oxo-2,3-dihydrofuran-5-acetate + CO2 (R03470, EC 4.1.1.44). Catalysed by 4-carboxymuconolactone decarboxylase: E5675_17560.
4-Hydroxybenzoyl-CoA => 4-Hydroxybenzoate. 4-Hydroxybenzoyl-CoA + H2O <=> 4-Hydroxybenzoate + CoA (R01301, EC 3.1.2.23). Catalysed by 4-hydroxybenzoyl-CoA thioesterase: E5675_18065.
Pimeloyl-CoA => 6-Carboxyhex-2-enoyl-CoA. Pimeloyl-CoA + NAD+ <=> 6-Carboxyhex-2-enoyl-CoA + NADH + H+ (R05311, EC 1.3.1.62). Catalysed by pimeloyl-CoA dehydrogenase large subunit: E5675_10550; pimeloyl-CoA dehydrogenase small subunit: E5675_10555.
3-Hydroxypimeloyl-CoA => 3-Oxopimeloyl-CoA. 3-Hydroxypimeloyl-CoA + NAD+ <=> 3-Oxopimeloyl-CoA + NADH + H+ (R05305, EC 1.1.1.35). Catalysed by 3-hydroxyacyl-CoA dehydrogenase: E5675_00800.
3-Oxopimeloyl-CoA => Glutaryl-CoA. 3-Oxopimeloyl-CoA + CoA <=> Glutaryl-CoA + Acetyl-CoA (R05586, EC 2.3.1.16). Catalysed by acetyl-CoA acyltransferase: E5675_17555, E5675_18655.
Glutaryl-CoA => Crotonoyl-CoA. Glutaryl-CoA + Electron-transferring flavoprotein <=> Crotonoyl-CoA + Reduced electron-transferring flavoprotein + CO2 (R02488, EC 1.3.8.6). Catalysed by glutaryl-CoA dehydrogenase: E5675_18075, E5675_21120.
Crotonoyl-CoA => (S)-3-Hydroxybutanoyl-CoA. (S)-3-Hydroxybutanoyl-CoA <=> Crotonoyl-CoA + H2O (R03026, EC 4.2.1.17). Catalysed by enoyl-CoA hydratase: E5675_00780.
(S)-3-Hydroxybutanoyl-CoA => Acetoacetyl-CoA. (S)-3-Hydroxybutanoyl-CoA + NADP+ <=> Acetoacetyl-CoA + NADPH + H+ (R01976, EC 1.1.1.157). Catalysed by 3-hydroxybutyryl-CoA dehydrogenase: E5675_00905.
Acetoacetyl-CoA => Acetyl-CoA. 2 Acetyl-CoA <=> CoA + Acetoacetyl-CoA (R00238, EC 2.3.1.16, 2.3.1.9). Catalysed by acetyl-CoA C-acetyltransferase: E5675_00375, E5675_04310, E5675_06855, E5675_06860, E5675_09265, E5675_10855, E5675_17555, E5675_18655.

This pathway is Benzoate degradation - Sphingopyxis sp. PAMC25046.
KEGG pathway sphx00362
Class: Metabolism > Xenobiotics biodegradation and metabolism
